Nucleotide interconversion in Clostridium innocuum 2959
Subsystem of AGORA2 Clostridium innocuum 2959, a genome-scale metabolic model of Clostridium innocuum 2959, version 2.01. It holds 66 reactions and 44 genes.

1. deoxycytidine kinase (ADAD), EC 2.7.1.74
   ATP + Deoxycytidine <=> ADP + dCMP + H+  (cytosol)

2. Cytidylate Kinase (dCMP) (CYTK2), EC 2.7.4.13, 2.7.4.14, 2.7.4.25
   ATP + dCMP <=> ADP + dCDP  (cytosol)
   Genes: g.32468.CDS.3991 or g.32468.CDS.575

3. adenylate kinase (dCTP) (ADK8)
   AMP + dCTP <=> ADP + dCDP  (cytosol)
   Genes: 999413.4.1839_17.peg

4. Nucleoside-Diphosphate Kinase (ATP:dCDP) (NDPK7), EC 2.7.4.6
   ATP + dCDP <=> ADP + dCTP  (cytosol)
   Genes: g.32468.CDS.2840

5. Adenylate Kinase (ADK1), EC 2.7.4.3
   AMP + ATP <=> 2 ADP  (cytosol)
   Genes: 999413.4.1839_17.peg

6. Adentylate Kinase (GTP) (ADK3), EC 2.7.4.10, 2.7.4.4
   AMP + GTP <=> ADP + GDP  (cytosol)
   Genes: 999413.4.1839_17.peg

7. Adenylate Cyclase (ADNCYC), EC 4.6.1.1
   ATP => 3,5-cyclic AMP(1-) + Diphosphate  (cytosol)
   Genes: g.32468.CDS.1621 or g.32468.CDS.1621

8. ADPribose Diphosphatase (ADPRDP), EC 3.6.1.13
   ADPribose + H2O => AMP + 2 H+ + alpha-D-Ribose 5-phosphate  (cytosol)
   Genes: g.32468.CDS.3344

9. Adenylosuccinate Synthase (ADSS), EC 6.3.4.4
   L-aspartate + GTP + IMP => N6-(1,2-Dicarboxyethyl)-AMP + GDP + 2 H+ + phosphate  (cytosol)
   Genes: 999413.4.3623.peg

10. 3, 5-Bisphosphate Nucleotidase (BPNT), EC 3.1.3.7, 3.1.3.97
   H2O + adenosine 3,5-bismonophosphate(4-) => AMP + phosphate  (cytosol)

11. ATPcytidine 5-Phosphotransferase (CYTDK1), EC 2.7.1.213, 2.7.1.48
   ATP + Cytidine => ADP + CMP + H+  (cytosol)
   Genes: g.32468.CDS.3852 or g.32468.CDS.2168

12. cytidine kinase (GTP) (CYTDK2), EC 2.7.1.213, 2.7.1.48
   Cytidine + GTP => CMP + GDP + H+  (cytosol)
   Genes: g.32468.CDS.3852 or g.32468.CDS.2168

13. Cytidylate Kinase (CMP) (CYTK1), EC 2.7.4.14, 2.7.4.25
   ATP + CMP <=> ADP + CDP  (cytosol)
   Genes: g.32468.CDS.3991 or g.32468.CDS.575

14. adenylate kinase (CTP) (ADK5)
   AMP + CTP <=> ADP + CDP  (cytosol)
   Genes: 999413.4.1839_17.peg

15. Nucleoside-Diphosphate Kinase (ATP:CDP) (NDPK3), EC 2.7.4.6
   ATP + CDP <=> ADP + CTP  (cytosol)
   Genes: g.32468.CDS.2840

16. ribonucleoside-triphosphate reductase (CTP) (RNTR3), EC 1.17.4.2
   CTP + Reduced thioredoxin => dCTP + H2O + Oxidized thioredoxin  (cytosol)
   Genes: g.32468.CDS.1297 or g.32468.CDS.48 or g.32468.CDS.2511

17. Ribonucleoside-Diphosphate Reductase (CDP) (RNDR3), EC 1.17.4.1
   CDP + Reduced thioredoxin => dCDP + H2O + Oxidized thioredoxin  (cytosol)
   Genes: g.32468.CDS.3504 or (unknown gene and g.32468.CDS.3132 and unknown gene) or g.32468.CDS.3192

18. Deoxyguanylate Kinase (dGMP:ATP) (DGK1), EC 2.7.4.12, 2.7.4.13, 2.7.4.8
   ATP + dGMP <=> ADP + dGDP  (cytosol)
   Genes: (g.32468.CDS.3837 or g.32468.CDS.1314) or (g.32468.CDS.1314 or g.32468.CDS.3837)

19. adenylate kinase (dGTP) (ADK9)
   AMP + dGTP <=> ADP + dGDP  (cytosol)
   Genes: 999413.4.1839_17.peg

20. Nucleoside-Diphosphate Kinase (ATP:dGDP) (NDPK5), EC 2.7.4.6
   ATP + dGDP <=> ADP + dGTP  (cytosol)
   Genes: g.32468.CDS.2840

21. Nucleoside triphosphate tripolyhydrolase (NTPTP1), EC 3.1.5.1
   dGTP + H2O => Deoxyguanosine + triphosphate(5-)  (cytosol)
   Genes: g.32468.CDS.618 or g.32468.CDS.2573 or g.32468.CDS.621

22. adenylate kinase (Inorganic triphosphate) (ADK2), EC 2.7.4.3
   AMP + triphosphate(5-) <=> ADP + Diphosphate  (cytosol)
   Genes: g.32468.CDS.1511

23. Deoxyuridine Kinase (ATP:Deoxyuridine) (DURIK1), EC 2.7.1.145, 2.7.1.21
   ATP + Deoxyuridine => ADP + dUMP + H+  (cytosol)
   Genes: g.32468.CDS.1739

24. ATP:dUMP Phosphotransferase (URIDK3), EC 3.2.1.18
   ATP + dUMP <=> ADP + dUDP  (cytosol)
   Genes: g.32468.CDS.3271 or (g.32468.CDS.3837 or g.32468.CDS.1314)

25. adenylate kinase (dUTP) (ADK11)
   AMP + dUTP <=> ADP + dUDP  (cytosol)
   Genes: 999413.4.1839_17.peg

26. Nucleoside-Diphosphate Kinase (ATP:dUDP) (NDPK6), EC 2.7.4.6
   ATP + dUDP <=> ADP + dUTP  (cytosol)
   Genes: g.32468.CDS.2840

27. Deoxyuridine Phosphorylase (DURIPP), EC 2.4.2.1, 2.4.2.2, 2.4.2.3, 2.4.2.4
   Deoxyuridine + phosphate <=> 2-Deoxy-D-ribose 1-phosphate + uracil  (cytosol)
   Genes: (g.32468.CDS.4274 or g.32468.CDS.2045 or g.32468.CDS.2858) or g.32468.CDS.3017

28. IMP Dehydrogenase (IMPD), EC 1.1.1.205
   H2O + IMP + NAD+ => H+ + NADH + Xanthosine 5-phosphate  (cytosol)
   Genes: 999413.4.2650_19.peg or 999413.4.3285_19.peg or 999413.4.3286_19.peg

29. GMP Synthase (GMPS2), EC 6.3.5.2
   ATP + L-glutamine + H2O + Xanthosine 5-phosphate => AMP + L-glutamate + GMP + 2 H+ + Diphosphate  (cytosol)
   Genes: 999413.4.1697_17.peg

30. Guanylate Kinase (GMP:ATP) (GK1), EC 2.7.4.8
   ATP + GMP <=> ADP + GDP  (cytosol)
   Genes: (g.32468.CDS.3837 or g.32468.CDS.1314) or (g.32468.CDS.1314 or g.32468.CDS.3837)

31. guanylate kinase (GMPdATP) (GK2), EC 2.7.4.8
   dATP + GMP <=> dADP + GDP  (cytosol)
   Genes: g.32468.CDS.3837 or g.32468.CDS.1314

32. adenylate kinase (dATP) (ADK7)
   AMP + dATP <=> ADP + dADP  (cytosol)
   Genes: 999413.4.1839_17.peg

33. Nucleoside-Diphosphate Kinase (ATP:dADP) (NDPK8), EC 2.7.4.6
   ATP + dADP <=> ADP + dATP  (cytosol)
   Genes: g.32468.CDS.2840

34. ATP:AMP Phosphotransferase Ec:2.7.4.11 (r0345)
   ATP + dAMP(2-) <=> ADP + dADP  (cytosol)
   Genes: g.32468.CDS.1511

35. 5-Nucleotidase (GMP) (NTD9), EC 3.1.3.5
   GMP + H2O => Guanosine + phosphate  (cytosol)
   Genes: g.32468.CDS.3765

36. Guanosine ribohydrolase (GNNUC), EC 3.2.2.1
   Guanosine + H2O => Guanine + D-ribose  (cytosol)
   Genes: g.32468.CDS.719

37. Guanosine Aminohydrolase (r1384), EC 3.5.4.15
   Guanosine + H2O + H+ <=> Ammonium + xanthosine  (cytosol)
   Genes: g.32468.CDS.2248

38. Purine-Nucleoside Phosphorylase (Xanthosine) (PUNP7), EC 2.4.2.-, 2.4.2.1
   phosphate + xanthosine <=> alpha-D-Ribose 1-phosphate + Xanthine  (cytosol)
   Genes: g.32468.CDS.2858 or g.32468.CDS.4274 or g.32468.CDS.2045

39. Purine-Nucleoside Phosphorylase (Adenosine) (PUNP1), EC 2.4.2.1
   Adenosine + phosphate <=> Adenine + alpha-D-Ribose 1-phosphate  (cytosol)
   Genes: g.32468.CDS.4274 or g.32468.CDS.2045 or g.32468.CDS.2858

40. adenine deaminase (ADD), EC 3.5.4.2
   Adenine + H2O + H+ => Hypoxanthine + Ammonium  (cytosol)
   Genes: g.32468.CDS.754 or g.32468.CDS.438

41. hypoxanthine dehydrogenase (HXAND), EC 1.17.1.4
   H2O + Hypoxanthine + NAD+ => H+ + NADH + Xanthine  (cytosol)
   Genes: g.32468.CDS.1588 or g.32468.CDS.1148

42. Xanthosine hydrolase (XTSNH), EC 3.2.2.8
   H2O + xanthosine => D-ribose + Xanthine  (cytosol)
   Genes: g.32468.CDS.719

43. 5-Nucleotidase (XMP) (NTD10), EC 3.1.3.5
   H2O + Xanthosine 5-phosphate => phosphate + xanthosine  (cytosol)
   Genes: g.32468.CDS.3765

44. Inosine hydrolase (INSH), EC 3.2.2.8
   H2O + Inosine => Hypoxanthine + D-ribose  (cytosol)
   Genes: g.32468.CDS.719

45. Nucleoside-Diphosphate Kinase (ATP:GDP) (NDPK1), EC 2.7.4.6
   ATP + GDP <=> ADP + GTP  (cytosol)
   Genes: g.32468.CDS.2840

46. Nucleoside-Diphosphate Kinase (ATP:UDP) (NDPK2), EC 2.7.4.6
   ATP + UDP <=> ADP + UTP  (cytosol)
   Genes: 999413.4.2032_16.peg

47. CTP Synthase (NH3) (CTPS1), EC 6.3.4.2
   ATP + Ammonium + UTP => ADP + CTP + 2 H+ + phosphate  (cytosol)
   Genes: g.32468.CDS.3488 or g.32468.CDS.4662

48. UTPcytidine 5-phosphotransferase (CYTDK4), EC 2.7.1.48
   Cytidine + UTP => CMP + H+ + UDP  (cytosol)
   Genes: g.32468.CDS.3852 or g.32468.CDS.2168

49. ribonucleoside-triphosphate reductase (UTP) (RNTR4), EC 1.17.4.2
   Reduced thioredoxin + UTP => dUTP + H2O + Oxidized thioredoxin  (cytosol)
   Genes: g.32468.CDS.48 or g.32468.CDS.1297 or g.32468.CDS.2511

50. Uridine triphosphate:AMP phosphotransferase (UTPATPT), EC 2.7.4.10
   AMP + UTP <=> ADP + UDP  (cytosol)
   Genes: 999413.4.1839_17.peg

51. 5-Nucleotidase (dAMP) (NTD6), EC 3.1.3.5, 3.1.3.89
   dAMP(2-) + H2O => 2-deoxyadenosine + phosphate  (cytosol)
   Genes: g.32468.CDS.3765

52. 5-Nucleotidase (AMP) (NTD7), EC 3.1.3.5
   AMP + H2O => Adenosine + phosphate  (cytosol)
   Genes: g.32468.CDS.3765

53. Adenosine Kinase (ADNK1), EC 2.7.1.20, 2.7.1.74
   Adenosine + ATP => ADP + AMP + H+  (cytosol)
   Genes: g.32468.CDS.3067

54. 5-Nucleotidase (dGMP) (NTD8), EC 3.1.3.5, 3.1.3.89
   dGMP + H2O => Deoxyguanosine + phosphate  (cytosol)
   Genes: g.32468.CDS.3765

55. Ribonucleoside-Diphosphate Reductase (ADP) (RNDR1), EC 1.17.4.1
   ADP + Reduced thioredoxin => dADP + H2O + Oxidized thioredoxin  (cytosol)
   Genes: g.32468.CDS.3504 or (unknown gene and g.32468.CDS.3132 and unknown gene) or g.32468.CDS.3192

56. Ribonucleoside-Diphosphate Reductase (GDP) (RNDR2), EC 1.17.4.1
   GDP + Reduced thioredoxin => dGDP + H2O + Oxidized thioredoxin  (cytosol)
   Genes: g.32468.CDS.3504 or (unknown gene and g.32468.CDS.3132 and unknown gene) or g.32468.CDS.3192

57. Ribonucleoside-Diphosphate Reductase (UDP) (RNDR4), EC 1.17.4.1
   Reduced thioredoxin + UDP => dUDP + H2O + Oxidized thioredoxin  (cytosol)
   Genes: g.32468.CDS.3504 or (unknown gene and g.32468.CDS.3132 and unknown gene) or g.32468.CDS.3192

58. ribonucleoside-triphosphate reductase (ATP) (RNTR1), EC 1.17.4.2
   ATP + Reduced thioredoxin => dATP + H2O + Oxidized thioredoxin  (cytosol)
   Genes: g.32468.CDS.2511 or g.32468.CDS.1297 or g.32468.CDS.48

59. ribonucleoside-triphosphate reductase (GTP) (RNTR2), EC 1.17.4.2
   GTP + Reduced thioredoxin => dGTP + H2O + Oxidized thioredoxin  (cytosol)
   Genes: g.32468.CDS.2511 or g.32468.CDS.1297 or g.32468.CDS.48

60. Thymidine Kinase (ATP:Thymidine) (TMDK1), EC 2.7.1.145, 2.7.1.21
   ATP + Thymidine => ADP + dTMP + H+  (cytosol)
   Genes: g.32468.CDS.1739

61. DTMP Kinase (DTMPK), EC 2.7.4.12, 2.7.4.13, 2.7.4.9
   ATP + dTMP => ADP + dTDP  (cytosol)
   Genes: g.32468.CDS.1158

62. adenylate kinase (dTTP) (ADK10)
   AMP + dTTP <=> ADP + dTDP  (cytosol)
   Genes: 999413.4.1839_17.peg

63. Nucleoside-Diphosphate Kinase (ATP:dTDP) (NDPK4), EC 2.7.4.6
   ATP + dTDP <=> ADP + dTTP  (cytosol)
   Genes: g.32468.CDS.2840

64. UMP Kinase (UMPK), EC 2.7.4.14, 2.7.4.22, 2.7.4.4
   ATP + UMP <=> ADP + UDP  (cytosol)
   Genes: 999413.4.peg.3510

65. ITPcytidine 5-phosphotransferase (CYTDK3), EC 2.7.4.14
   Cytidine + ITP(3-) => CMP + H+ + IDP(3-)  (cytosol)
   Genes: g.32468.CDS.575 or g.32468.CDS.3991

66. Nucleoside-Diphosphate Kinase (ATP:IDP) (NDPK9), EC 2.7.4.6
   ATP + IDP(3-) <=> ADP + ITP(3-)  (cytosol)
   Genes: g.32468.CDS.2840

Genes: g.32468.CDS.754, g.32468.CDS.438, 999413.4.1839_17.peg, g.32468.CDS.1511, g.32468.CDS.1621, g.32468.CDS.3067, g.32468.CDS.3344, 999413.4.3623.peg, g.32468.CDS.3488, g.32468.CDS.4662, g.32468.CDS.3852, g.32468.CDS.2168, g.32468.CDS.575, g.32468.CDS.3991, g.32468.CDS.3837, g.32468.CDS.1314, g.32468.CDS.1158, g.32468.CDS.1739, g.32468.CDS.4274, g.32468.CDS.2045, g.32468.CDS.2858, g.32468.CDS.3017, 999413.4.1697_17.peg, g.32468.CDS.719, g.32468.CDS.1588, g.32468.CDS.1148, 999413.4.2650_19.peg, 999413.4.3285_19.peg, 999413.4.3286_19.peg, g.32468.CDS.2840, 999413.4.2032_16.peg, g.32468.CDS.3765, g.32468.CDS.618, g.32468.CDS.2573, g.32468.CDS.621, g.32468.CDS.3504, g.32468.CDS.3132, g.32468.CDS.3192, g.32468.CDS.2511, g.32468.CDS.1297, g.32468.CDS.48, 999413.4.peg.3510, g.32468.CDS.3271, g.32468.CDS.2248